A KEGG organism pathway
Organism: Brevundimonas sp. SGAir0440 (Prokaryotes > Bacteria > Alphaproteobacteria > Brevundimonas)
The steps and any description are KEGG's general ones. This genome's genes are matched to them by orthology.

## Interactions and regulation (reference wiring, genes placed by orthology)
  bla inhibits beta-Lactam antibiotics.
  beta-Lactam antibiotics inhibits E7T10_10570 [mrcA]/E7T10_00295 [mrcA], mrdA, E7T10_13570 [ftsI] and the complex of E7T10_08280 [acrB] + E7T10_08275 [acrA] + E7T10_07325 [tolC]/E7T10_04545 [oprM].
  beta-Lactam antibiotics indirectly activates E7T10_01260 [ampG].
  E7T10_01260 [ampG] indirectly activates nagZ.

## Genes
  E7T10_01260: beta-lactamase induction signal transducer [K08218]
  nagZ (E7T10_06385): beta-N-acetylhexosaminidase [K01207; EC 3.2.1.52]
  bla (E7T10_06040): class A beta-lactamase [K17836; EC 3.5.2.6]
  E7T10_08275: efflux RND transporter periplasmic adaptor subunit [K03585]
  E7T10_08280: efflux RND transporter permease subunit [K18138]
  E7T10_04545: efflux transporter outer membrane subunit [K18139]
  E7T10_03535: HAMP domain-containing histidine kinase [K18143; EC 2.7.13.3]
  E7T10_03540: response regulator transcription factor [K18144]
  E7T10_07325: type I secretion protein TolC [K12340]
  E7T10_10570: penicillin-binding protein 1A [K05366; EC 2.4.99.28, 3.4.16.4]
  E7T10_00295: PBP1A family penicillin-binding protein [K05366; EC 2.4.99.28, 3.4.16.4]
  mrdA (E7T10_10355): penicillin-binding protein 2 [K05515; EC 3.4.16.4]
  E7T10_13570: penicillin-binding protein 2 [K03587; EC 3.4.16.4]

This pathway is beta-Lactam resistance - Brevundimonas sp. SGAir0440.
KEGG pathway brev01501
Class: Human Diseases > Drug resistance: antimicrobial

The beta-lactam antibiotics are the most widely used group of antibiotics, which exert their effect by interfering with the structural crosslinking of peptidoglycans in bacterial cell walls. Over the past decades, a rapid increase in the number of beta-lactam-resistant clinical isolates is observed. Bacterial resistance to beta-lactam antibiotics can be achieved by any of the following strategies: producing inactivating enzymes called beta-lactamases, altering the beta-lactam targets of penicillin-binding proteins (PBPs), reducing transport of beta-lactams into the periplasmic space via changes in porins, and using the mechanisms for exclusion of beta-lactams by way of efflux pumps. Resistance may result from intrinsic properties of organisms, through gene mutations, and through plasmid- and transposon-specified genes.
